One subsystem of Result_N_pharaonis_iOG654 (ankueken/SCC), a genome-scale metabolic model of an organism or community that the file does not name: 9 reactions.
The model file names no subsystems; reactions are grouped by the subsystem or pathway that their identifiers have in BiGG, VMH, KEGG or MetaCyc, so a group may be only a fragment of its pathway.

- 5-Formyltetrahydrofolate + ATP → ADP + Orthophosphate + 5,10-Methenyltetrahydrofolate. 6.3.3.2, no gene assigned.
- H2O + 5,10-Methenyltetrahydrofolate → 5-Formyltetrahydrofolate + H+. 2.1.2.10, no gene assigned.
- H2O + 5,10-Methenyltetrahydrofolate → 10-Formyltetrahydrofolate + H+. 3.5.4.9, no gene assigned.
- 10-Formyltetrahydrofolate + H+ → H2O + 5,10-Methenyltetrahydrofolate. 3.5.4.9, no gene assigned.
- NADPH + 5,10-Methenyltetrahydrofolate → NADP+ + 5,10-Methylenetetrahydrofolate. 1.5.1.5, no gene assigned.
- NADP+ + 5,10-Methylenetetrahydrofolate → NADPH + 5,10-Methenyltetrahydrofolate. 1.5.1.5, no gene assigned.
- Dihydrofolate + NADPH + H+ → Tetrahydrofolate + NADP+. 5,6,7,8-Tetrahydrofolate:NADP+ oxidoreductase, no gene assigned.
- Dihydrofolate + NADP+ → Folate + NADPH + H+. Dihydrofolate:NADP+ oxidoreductase, no gene assigned.
- Folate + NADPH + H+ → Dihydrofolate + NADP+. Dihydrofolate:NADP+ oxidoreductase, no gene assigned.

Subsystem: One carbon pool by folate